# Aminoacyl-tRNA biosynthesis - Streptococcus agalactiae CNCTC 10/84
KEGG pathway sagn00970
Organism: Streptococcus agalactiae CNCTC 10/84 (Prokaryotes > Bacteria > Bacilli > Streptococcus)
Derived from the reference map by orthology, which does not show that the pathway is active here.
Class: Genetic Information Processing > Translation

Reactions:
  L-Asparaginyl-tRNA(Asn) => L-Aspartyl-tRNA(Asn). L-Asparaginyl-tRNA(Asn) + L-Glutamate + Orthophosphate + ADP <=> L-Aspartyl-tRNA(Asn) + L-Glutamine + ATP + H2O (R04212, EC 6.3.5.6). Catalysed by aspartyl-tRNA(Asn)/glutamyl-tRNA(Gln) amidotransferase subunit A: gatA (W903_1659); aspartyl-tRNA(Asn)/glutamyl-tRNA(Gln) amidotransferase subunit B: gatB (W903_1658); aspartyl-tRNA(Asn)/glutamyl-tRNA(Gln) amidotransferase subunit C: gatC (W903_1660).
  L-Glutamate => L-Glutamyl-tRNA(Gln). ATP + L-Glutamate + tRNA(Gln) <=> AMP + Diphosphate + L-Glutamyl-tRNA(Gln) (R03651, EC 6.1.1.24). Catalysed by nondiscriminating glutamyl-tRNA synthetase: gltX (W903_0172).
  Glutaminyl-tRNA => L-Glutamyl-tRNA(Gln). Glutaminyl-tRNA + L-Glutamate + Orthophosphate + ADP <=> L-Glutamyl-tRNA(Gln) + L-Glutamine + ATP + H2O (R03905, EC 6.3.5.7). Catalysed by aspartyl-tRNA(Asn)/glutamyl-tRNA(Gln) amidotransferase subunit A: gatA; aspartyl-tRNA(Asn)/glutamyl-tRNA(Gln) amidotransferase subunit B: gatB; aspartyl-tRNA(Asn)/glutamyl-tRNA(Gln) amidotransferase subunit C: gatC.
  L-Glutamate => L-Glutamyl-tRNA(Glu). tRNA(Glu) + L-Glutamate + ATP <=> L-Glutamyl-tRNA(Glu) + Diphosphate + AMP (R05578, EC 6.1.1.24). Catalysed by nondiscriminating glutamyl-tRNA synthetase: gltX.

Other genes on the map:
  W903_0017: tRNA-Ala [K14218]
  W903_0030: tRNA-Ala [K14218]
  W903_0123: tRNA-Ala [K14218]
  W903_0212: tRNA-Ala [K14218]
  W903_0293: tRNA-Ala [K14218]
  W903_0394: tRNA-Ala [K14218]
  W903_0507: tRNA-Ala [K14218]
  W903_0027: tRNA-Arg [K14219]
  W903_0040: tRNA-Arg [K14219]
  W903_0719: tRNA-Arg [K14219]
  W903_1230: tRNA-Arg [K14219]
  W903_2078: tRNA-Arg [K14219]
  W903_0215: tRNA-Asn [K14220]
  W903_0397: tRNA-Asn [K14220]
  W903_2076: tRNA-Asn [K14220]
  W903_0021: tRNA-Asp [K14221]
  W903_0034: tRNA-Asp [K14221]
  W903_0127: tRNA-Asp [K14221]
  W903_1825: tRNA-Cys [K14222]
  W903_0140: tRNA-Gln [K14223]
  W903_0307: tRNA-Gln [K14223]
  W903_1232: tRNA-Gln [K14223]
  W903_1371: tRNA-Gln [K14223]
  W903_0132: tRNA-Glu [K14224]
  W903_0299: tRNA-Glu [K14224]
  W903_0513: tRNA-Glu [K14224]
  W903_1370: tRNA-Glu [K14224]
  W903_2077: tRNA-Glu [K14224]
  W903_0025: tRNA-Gly [K14225]
  W903_0038: tRNA-Gly [K14225]
  W903_0047: tRNA-Gly [K14225]
  W903_0297: tRNA-Gly [K14225]
  W903_0511: tRNA-Gly [K14225]
  W903_0139: tRNA-His [K14226]
  W903_0306: tRNA-His [K14226]
  W903_0048: tRNA-Ile [K14227]
  W903_0131: tRNA-Ile [K14227]
  W903_0298: tRNA-Ile [K14227]
  W903_0512: tRNA-Ile [K14227]
  W903_0023: tRNA-Leu [K14228]
  W903_0026: tRNA-Leu [K14228]
  W903_0036: tRNA-Leu [K14228]
  W903_0039: tRNA-Leu [K14228]
  W903_0129: tRNA-Leu [K14228]
  W903_0141: tRNA-Leu [K14228]
  W903_0167: tRNA-Leu [K14228]
  W903_0308: tRNA-Leu [K14228]
  W903_0022: tRNA-Lys [K14229]
  W903_0035: tRNA-Lys [K14229]
  W903_0128: tRNA-Lys [K14229]
  W903_1914: tRNA-Lys [K14229]
  W903_0042: tRNA-Met [K14230]
  W903_0043: tRNA-Met [K14230]
  W903_0045: tRNA-Met [K14230]
  W903_0134: tRNA-Met [K14230]
  W903_0301: tRNA-Met [K14230]
  W903_0046: tRNA-Phe [K14231]
  W903_0135: tRNA-Phe [K14231]
  W903_0302: tRNA-Phe [K14231]
  W903_0028: tRNA-Pro [K14232]
  W903_0041: tRNA-Pro [K14232]
  W903_0044: tRNA-Ser [K14233]
  W903_0049: tRNA-Ser [K14233]
  W903_0133: tRNA-Ser [K14233]
  W903_0300: tRNA-Ser [K14233]
  W903_0434: tRNA-Ser [K14233]
  W903_0024: tRNA-Thr [K14234]
  W903_0037: tRNA-Thr [K14234]
  W903_0130: tRNA-Thr [K14234]
  W903_0538: tRNA-Thr [K14234]
  W903_0137: tRNA-Trp [K14235]
  W903_0304: tRNA-Trp [K14235]
  W903_0136: tRNA-Tyr [K14236]
  W903_0303: tRNA-Tyr [K14236]
  W903_1233: tRNA-Tyr [K14236]
  W903_0020: tRNA-Val [K14237]
  W903_0033: tRNA-Val [K14237]
  W903_0126: tRNA-Val [K14237]
  W903_0296: tRNA-Val [K14237]
  W903_0510: tRNA-Val [K14237]
